Pathway: Biosynthesis of amino acids - Pseudoliparis swirei (Mariana hadal snailfish)
KEGG pathway pswi01230
Organism: Pseudoliparis swirei (Mariana hadal snailfish) (Eukaryotes > Animals > Fishes > other Teleostei)
The steps and any description are KEGG's general ones. This genome's genes are matched to them by orthology.
Class: Pathway map

Glycolysis, core module involving three-carbon compounds (module M00002, complete in this genome):
Step 1: Glycerone phosphate <=> D-Glyceraldehyde 3-phosphate. D-Glyceraldehyde 3-phosphate <=> Glycerone phosphate (R01015, EC 5.3.1.1). Catalysed by triosephosphate isomerase (TIM): tpi1b (130213481).
Step 2: D-Glyceraldehyde 3-phosphate <=> 3-Phospho-D-glyceroyl phosphate. D-Glyceraldehyde 3-phosphate + Orthophosphate + NAD+ <=> 3-Phospho-D-glyceroyl phosphate + NADH + H+ (R01061, EC 1.2.1.12). Catalysed by glyceraldehyde 3-phosphate dehydrogenase (phosphorylating): 130204108.
Step 3: 3-Phospho-D-glyceroyl phosphate <=> 3-Phospho-D-glycerate. ATP + 3-Phospho-D-glycerate <=> ADP + 3-Phospho-D-glyceroyl phosphate (R01512, EC 2.7.2.3). Catalysed by phosphoglycerate kinase: pgk1 (130191979).
Step 4: 3-Phospho-D-glycerate <=> 2-Phospho-D-glycerate. 2-Phospho-D-glycerate <=> 3-Phospho-D-glycerate (R01518, EC 5.4.2.11). Catalysed by 2,3-bisphosphoglycerate-dependent phosphoglycerate mutase: pgam1b (130190308), pgam2 (130205794), 130207110.
Step 5: 2-Phospho-D-glycerate <=> Phosphoenolpyruvate. 2-Phospho-D-glycerate <=> Phosphoenolpyruvate + H2O (R00658, EC 4.2.1.11). Catalysed by enolase 1/2/3: eno1a (130199413), 130202375, eno1b (130208507), eno3 (130212046), 130213459; enolase 4: eno4 (130207203).
Step 6: Phosphoenolpyruvate => Pyruvate. ATP + Pyruvate <=> ADP + Phosphoenolpyruvate (R00200, EC 2.7.1.40). Catalysed by pyruvate kinase: pkma (130192203), 130195859, pklr (130213263).

Urea cycle (module M00029, complete in this genome):
Step 1: Ammonia => Carbamoyl phosphate. 2 ATP + Ammonia + CO2 + H2O <=> 2 ADP + Orthophosphate + Carbamoyl phosphate (R00149, EC 6.3.4.16). Catalysed by carbamoyl-phosphate synthase (ammonia): cps1 (130200187).
Step 2: Carbamoyl phosphate + L-Ornithine => L-Citrulline. Carbamoyl phosphate + L-Ornithine <=> Orthophosphate + L-Citrulline (R01398, EC 2.1.3.3). Catalysed by ornithine carbamoyltransferase: otc (130201809).
Step 3: L-Citrulline + L-Aspartate => N-(L-Arginino)succinate. ATP + L-Citrulline + L-Aspartate <=> AMP + Diphosphate + N-(L-Arginino)succinate (R01954, EC 6.3.4.5). Catalysed by argininosuccinate synthase: ass1 (130205189).
Step 4: N-(L-Arginino)succinate => L-Arginine + Fumarate. N-(L-Arginino)succinate <=> Fumarate + L-Arginine (R01086, EC 4.3.2.1). Catalysed by argininosuccinate lyase: 130192011, 130192025.
Step 5: L-Arginine => L-Ornithine + Urea. L-Arginine + H2O <=> L-Ornithine + Urea (R00551, EC 3.5.3.1). Catalysed by arginase: arg2 (130201993).

Pentose phosphate pathway, non-oxidative phase, fructose-6P => ribose-5P (module M00007, complete in this genome):
Step 1: D-Fructose 6-phosphate + D-Glyceraldehyde 3-phosphate <=> D-Erythrose 4-phosphate + D-Xylulose 5-phosphate (R01067, EC 2.2.1.1). Catalysed by transketolase: tktb (130199359), tkta (130208186).
Step 2: D-Erythrose 4-phosphate + D-Fructose 6-phosphate <=> Sedoheptulose 7-phosphate + D-Glyceraldehyde 3-phosphate. Sedoheptulose 7-phosphate + D-Glyceraldehyde 3-phosphate <=> D-Erythrose 4-phosphate + D-Fructose 6-phosphate (R08575, EC 2.2.1.2). Catalysed by transaldolase: taldo1 (130192464).
Step 3: Sedoheptulose 7-phosphate + D-Glyceraldehyde 3-phosphate <=> D-Ribose 5-phosphate + D-Xylulose 5-phosphate (R01641, EC 2.2.1.1). Catalysed by transketolase: tktb, tkta.
Step 4: D-Xylulose 5-phosphate <=> D-Ribulose 5-phosphate. D-Ribulose 5-phosphate <=> D-Xylulose 5-phosphate (R01529, EC 5.1.3.1). Catalysed by ribulose-phosphate 3-epimerase: rpe (130204295).
Step 5: D-Ribulose 5-phosphate <=> D-Ribose 5-phosphate. D-Ribose 5-phosphate <=> D-Ribulose 5-phosphate (R01056, EC 5.3.1.6). Catalysed by ribose 5-phosphate isomerase A: rpia (130201553).

Citrate cycle, first carbon oxidation, oxaloacetate => 2-oxoglutarate (module M00010, complete in this genome):
Step 1: Oxaloacetate + Acetyl-CoA => Citrate. Citrate + CoA <=> Acetyl-CoA + H2O + Oxaloacetate (R00351, EC 2.3.3.1). Catalysed by citrate synthase: cs (130200175).
Step 2: Citrate => Isocitrate. Citrate <=> cis-Aconitate + H2O (R01325, EC 4.2.1.3). Catalysed by aconitate hydratase: 130188962, aco1 (130212070). Then: Isocitrate <=> cis-Aconitate + H2O (R01900, EC 4.2.1.3). Catalysed by aconitate hydratase: 130188962, aco1. Alternatively: Citrate <=> Isocitrate (R01324, EC 4.2.1.3). Catalysed by aconitate hydratase: 130188962, aco1.
Step 3: Isocitrate => 2-Oxoglutarate. Isocitrate + NADP+ <=> Oxalosuccinate + NADPH + H+ (R01899, EC 1.1.1.42). Catalysed by isocitrate dehydrogenase: idh2 (130195134), idh1 (130207684). Then: Oxalosuccinate <=> 2-Oxoglutarate + CO2 (R00268, EC 1.1.1.42). Catalysed by isocitrate dehydrogenase: idh2, idh1. Alternatively: Isocitrate + NADP+ <=> 2-Oxoglutarate + CO2 + NADPH + H+ (R00267, EC 1.1.1.42). Catalysed by isocitrate dehydrogenase: idh2, idh1. Alternatively: Isocitrate + NAD+ <=> 2-Oxoglutarate + CO2 + NADH + H+ (R00709, EC 1.1.1.41). Catalysed by isocitrate dehydrogenase (NAD+): 130192903, idh3a (130195152), idh3g (130199486), 130199840, idh3b (130208785).

Serine biosynthesis, glycerate-3P => serine (module M00020, complete in this genome):
Step 1: 3-Phospho-D-glycerate <=> 3-Phosphonooxypyruvate. 3-Phospho-D-glycerate + NAD+ <=> 3-Phosphonooxypyruvate + NADH + H+ (R01513, EC 1.1.1.95). Catalysed by D-3-phosphoglycerate dehydrogenase / 2-oxoglutarate reductase: phgdh (130206900).
Step 2: 3-Phosphonooxypyruvate <=> O-Phospho-L-serine. O-Phospho-L-serine + 2-Oxoglutarate <=> 3-Phosphonooxypyruvate + L-Glutamate (R04173, EC 2.6.1.52). Catalysed by phosphoserine aminotransferase: psat1 (130197349).
Step 3: O-Phospho-L-serine => L-Serine. O-Phospho-L-serine + H2O <=> L-Serine + Orthophosphate (R00582, EC 3.1.3.3). Catalysed by phosphoserine phosphatase: psph (130211008).

Proline biosynthesis, glutamate => proline (module M00015, complete in this genome):
Step 1: L-Glutamate => L-Glutamyl 5-phosphate. ATP + L-Glutamate <=> ADP + L-Glutamyl 5-phosphate (R00239, EC 2.7.2.11). Catalysed by delta-1-pyrroline-5-carboxylate synthetase: 130198351, aldh18a1 (130203467).
Step 2: L-Glutamyl 5-phosphate => L-Glutamate 5-semialdehyde. L-Glutamate 5-semialdehyde + Orthophosphate + NADP+ <=> L-Glutamyl 5-phosphate + NADPH + H+ (R03313, EC 1.2.1.41). Catalysed by delta-1-pyrroline-5-carboxylate synthetase: 130198351, aldh18a1.
Step 3: L-Glutamate 5-semialdehyde => (S)-1-Pyrroline-5-carboxylate. L-Glutamate 5-semialdehyde <=> (S)-1-Pyrroline-5-carboxylate + H2O (R03314). Non-enzymatic.
Step 4: (S)-1-Pyrroline-5-carboxylate => L-Proline. L-Proline + NADP+ <=> (S)-1-Pyrroline-5-carboxylate + NADPH + H+ (R01251, EC 1.5.1.2). Catalysed by pyrroline-5-carboxylate reductase: pycr1a (130189145), pycr1b (130189956), pycr3 (130193797).

Cysteine biosynthesis, homocysteine + serine => cysteine (module M00338, complete in this genome):
Step 1: L-Serine + L-Homocysteine => L-Cystathionine. L-Serine + L-Homocysteine <=> L-Cystathionine + H2O (R01290, EC 4.2.1.22). Catalysed by cystathionine beta-synthase: cbsa (130204572).
Step 2: L-Cystathionine => L-Cysteine. L-Cystathionine + H2O <=> L-Cysteine + Ammonia + 2-Oxobutanoate (R01001, EC 4.4.1.1). Catalysed by cystathionine gamma-lyase: cth (130193656).

Further reactions:
- 3-Methyl-2-oxobutanoic acid <=> L-Valine. L-Valine + 2-Oxoglutarate <=> 3-Methyl-2-oxobutanoic acid + L-Glutamate (R01214, EC 2.6.1.42). Catalysed by branched-chain amino acid aminotransferase: 130188690, bcat1 (130200263).
- (S)-3-Methyl-2-oxopentanoic acid <=> L-Isoleucine. L-Isoleucine + 2-Oxoglutarate <=> (S)-3-Methyl-2-oxopentanoic acid + L-Glutamate (R02199, EC 2.6.1.42). Catalysed by branched-chain amino acid aminotransferase: 130188690, bcat1.
- L-Homocysteine => L-Methionine. 5-Methyltetrahydrofolate + L-Homocysteine <=> Tetrahydrofolate + L-Methionine (R00946, EC 2.1.1.13). Catalysed by 5-methyltetrahydrofolate--homocysteine methyltransferase: mtr (130203233).
- L-Glutamate => N-Acetyl-L-glutamate. Acetyl-CoA + L-Glutamate <=> CoA + N-Acetyl-L-glutamate (R00259, EC 2.3.1.1). Catalysed by N-acetylglutamate synthase: nags (130189052).
- L-Threonine => 2-Oxobutanoate. L-Threonine <=> 2-Oxobutanoate + Ammonia (R00996, EC 4.3.1.19). Catalysed by threonine dehydratase: 130207547; L-serine/L-threonine ammonia-lyase: 130197022, 130205197.
- L-Methionine => S-Adenosyl-L-methionine. Orthophosphate + Diphosphate + S-Adenosyl-L-methionine <=> ATP + L-Methionine + H2O (R00177, EC 2.5.1.6). Catalysed by S-adenosylmethionine synthetase: mat2ab (130197190), mat2al (130204982), mat2aa (130205603), mat1a (130206801).
- N-Acetylornithine => L-Ornithine. N-Acetylornithine + H2O <=> Acetate + L-Ornithine (R00669, EC 3.5.1.14). Catalysed by aminoacylase: 130208804.
- D-Fructose 6-phosphate <=> D-Fructose 1,6-bisphosphate. ATP + D-Fructose 6-phosphate <=> ADP + D-Fructose 1,6-bisphosphate (R00756, EC 2.7.1.11). Catalysed by 6-phosphofructokinase 1: 130198658, pfkma (130199918), pfkla (130203780), pfkpa (130206334), pfkmb (130207964).
- D-Fructose 1,6-bisphosphate <=> D-Glyceraldehyde 3-phosphate. D-Fructose 1,6-bisphosphate <=> Glycerone phosphate + D-Glyceraldehyde 3-phosphate (R01068, EC 4.1.2.13). Catalysed by fructose-bisphosphate aldolase, class I: aldoab (130203800), aldob (130209401), aldocb (130210321), aldoca (130210629).
- Phenylpyruvate => L-Phenylalanine. L-Phenylalanine + 2-Oxoglutarate <=> Phenylpyruvate + L-Glutamate (R00694, EC 2.6.1.1). Catalysed by aspartate aminotransferase, cytoplasmic: 130190614, got1l1 (130196849), got1 (130207076); aspartate aminotransferase, mitochondrial: got2b (130193079).
- 3-(4-Hydroxyphenyl)pyruvate => L-Tyrosine. L-Tyrosine + 2-Oxoglutarate <=> 3-(4-Hydroxyphenyl)pyruvate + L-Glutamate (R00734, EC 2.6.1.1). Catalysed by aspartate aminotransferase, cytoplasmic: 130190614, got1l1, got1; aspartate aminotransferase, mitochondrial: got2b.
- D-Ribose 5-phosphate => 5-Phospho-alpha-D-ribose 1-diphosphate. ATP + D-Ribose 5-phosphate <=> AMP + 5-Phospho-alpha-D-ribose 1-diphosphate (R01049, EC 2.7.6.1). Catalysed by ribose-phosphate pyrophosphokinase: 130204381, prps1b (130209802).
- Pyruvate => Oxaloacetate. ATP + Pyruvate + HCO3- <=> ADP + Orthophosphate + Oxaloacetate (R00344, EC 6.4.1.1). Catalysed by pyruvate carboxylase: pcxb (130211597).
- L-Aspartate <=> Oxaloacetate. L-Aspartate + 2-Oxoglutarate <=> Oxaloacetate + L-Glutamate (R00355, EC 2.6.1.1). Catalysed by aspartate aminotransferase, cytoplasmic: 130190614, got1l1, got1; aspartate aminotransferase, mitochondrial: got2b.
- L-Aspartate => L-Asparagine. ATP + L-Aspartate + L-Glutamine + H2O <=> AMP + Diphosphate + L-Asparagine + L-Glutamate (R00578, EC 6.3.5.4). Catalysed by asparagine synthase (glutamine-hydrolysing): asns (130192424).
- L-Glutamate => L-Glutamine. ATP + L-Glutamate + Ammonia <=> ADP + Orthophosphate + L-Glutamine (R00253, EC 6.3.1.2). Catalysed by glutamine synthetase: glulb (130193554), glula (130198326), 130205007.
- L-Threonine <=> Glycine. L-Threonine <=> Glycine + Acetaldehyde (R00751, EC 4.1.2.48). Catalysed by threonine aldolase: tha1 (130203625), 130204112.
- Glycine <=> L-Serine. 5,10-Methylenetetrahydrofolate + Glycine + H2O <=> Tetrahydrofolate + L-Serine (R00945, EC 2.1.2.1). Catalysed by glycine hydroxymethyltransferase: shmt1 (130189144), 130199620, shmt2 (130208200).
- L-Serine => Pyruvate. L-Serine <=> Pyruvate + Ammonia (R00220, EC 4.3.1.17, 4.3.1.19). Catalysed by threonine dehydratase: 130207547; L-serine/L-threonine ammonia-lyase: 130197022, 130205197.
- 2-Oxoglutarate <=> L-Glutamate. L-Alanine + 2-Oxoglutarate <=> Pyruvate + L-Glutamate (R00258, EC 2.6.1.2). Catalysed by alanine transaminase: gpt2 (130192277), gptl (130194163), 130197742, si:ch211-217a12.1 (130206188).
- (S)-1-Pyrroline-5-carboxylate => L-Proline. L-Proline + NAD+ <=> (S)-1-Pyrroline-5-carboxylate + NADH + H+ (R01248, EC 1.5.1.2). Catalysed by pyrroline-5-carboxylate reductase: pycr1a, pycr1b, pycr3.
- L-Phenylalanine => L-Tyrosine. Tetrahydrobiopterin + L-Phenylalanine + Oxygen <=> Dihydrobiopterin + L-Tyrosine + H2O (R01795, EC 1.14.16.1). Catalysed by phenylalanine-4-hydroxylase: pah (130200515).
- L-Leucine <=> 4-Methyl-2-oxopentanoate. L-Leucine + 2-Oxoglutarate <=> 4-Methyl-2-oxopentanoate + L-Glutamate (R01090, EC 2.6.1.42). Catalysed by branched-chain amino acid aminotransferase: 130188690, bcat1.

Modules complete in this genome:
- Serine biosynthesis, glycerate-3P => serine (M00020)
- Urea cycle (M00029)
- Cysteine biosynthesis, homocysteine + serine => cysteine (M00338)
- Citrate cycle, first carbon oxidation, oxaloacetate => 2-oxoglutarate (M00010)
- Glycolysis, core module involving three-carbon compounds (M00002)
- PRPP biosynthesis, ribose-5P => PRPP (M00005)
- Pentose phosphate pathway, non-oxidative phase, fructose-6P => ribose-5P (M00007)
- Proline biosynthesis, glutamate => proline (M00015)
- Arginine biosynthesis, ornithine => arginine (M00844)
